One subsystem of Swainston2016 - Reconstruction of human metabolic network (Recon 2.2) (WalhoutLab/eFPA), a genome-scale metabolic model of an organism or community that the file does not name: 73 reactions and 22 genes.

reaction | equation | compartment | EC | gene rule | PMID
RE1952 | 5(S),6(S)-epoxy-15(R)-hydroxyeicosatetraenoate + water <=> 15-epi-lipoxin A4 | cytoplasm | 3.3.2.9 | HGNC:3402 | -
RE1952 | 5(S),6(S)-epoxy-15(R)-hydroxyeicosatetraenoate + water <=> 15-epi-lipoxin A4 | peroxisome | 3.3.2.9 | HGNC:3402 | -
RE1956 | 5(S),6(S)-epoxy-15(R)-hydroxyeicosatetraenoate + water <=> 15-epi-lipoxin B4 | cytoplasm | 3.3.2.9 | HGNC:3402 | -
RE1956 | 5(S),6(S)-epoxy-15(R)-hydroxyeicosatetraenoate + water <=> 15-epi-lipoxin B4 | peroxisome | 3.3.2.9 | HGNC:3402 | -
RE2048 | 15(R)-Hydroxy-(5Z,8Z,11Z,13E)-eicosatetraenoate + dioxygen => 5(S),6(S)-epoxy-15(R)-hydroxyeicosatetraenoate + water | nucleus | 1.13.11.34 | HGNC:435 | -
RE2048 | 15(R)-Hydroxy-(5Z,8Z,11Z,13E)-eicosatetraenoate + dioxygen => 5(S),6(S)-epoxy-15(R)-hydroxyeicosatetraenoate + water | endoplasmic reticulum | 1.13.11.34 | - | -
RE1952 | 5(S),6(S)-epoxy-15(R)-hydroxyeicosatetraenoate + water <=> 15-epi-lipoxin A4 | endoplasmic reticulum | 3.3.2.9 | HGNC:3401 | -
RE1956 | 5(S),6(S)-epoxy-15(R)-hydroxyeicosatetraenoate + water <=> 15-epi-lipoxin B4 | endoplasmic reticulum | 3.3.2.9 | HGNC:3401 | -
RE2563 | 2-arachidonoylglycerol + water <=> arachidonate + glycerol + proton | cytoplasm | - | - | -
RE3286 | arachidonate + FADH2(2-) + dioxygen => 5,6-EET + FAD + water | cytoplasm | 1.14.14.1 | - | -
RE3287 | arachidonate + FADH2(2-) + dioxygen => 11,12-EET + FAD + water | cytoplasm | 1.14.14.1 | - | -
RE3288 | arachidonate + FADH2(2-) + dioxygen => 8,9-EET + FAD + water | cytoplasm | 1.14.14.1 | - | -
RE3289 | arachidonate + FADH2(2-) + dioxygen => 14,15-EET + FAD + water | cytoplasm | 1.14.14.1 | - | -
RE3033 | 15(S)-HPETE(1-) + dioxygen => 5(S),6(S)-epoxy-15(S)-hydroxy-7E,9E,11Z,13E-eicosatetraenoic acid anion + hydrogen peroxide | cytoplasm | 1.13.11.34 | - | -
RE3038 | 5(S),6(S)-epoxy-15(S)-hydroxy-7E,9E,11Z,13E-eicosatetraenoic acid anion + water <=> lipoxin B4 | cytoplasm | 3.3.2.9 | HGNC:3402 | -
RE3040 | 5(S),6(S)-epoxy-15(S)-hydroxy-7E,9E,11Z,13E-eicosatetraenoic acid anion + water <=> lipoxin A4 | cytoplasm | 3.3.2.9 | HGNC:3402 | -
RE3033 | 15(S)-HPETE(1-) + dioxygen => 5(S),6(S)-epoxy-15(S)-hydroxy-7E,9E,11Z,13E-eicosatetraenoic acid anion + hydrogen peroxide | nucleus | 1.13.11.34 | HGNC:435 | -
RE3038 | 5(S),6(S)-epoxy-15(S)-hydroxy-7E,9E,11Z,13E-eicosatetraenoic acid anion + water <=> lipoxin B4 | nucleus | 3.3.2.9 | - | -
RE3033 | 15(S)-HPETE(1-) + dioxygen => 5(S),6(S)-epoxy-15(S)-hydroxy-7E,9E,11Z,13E-eicosatetraenoic acid anion + hydrogen peroxide | endoplasmic reticulum | 1.13.11.34 | - | -
RE3038 | 5(S),6(S)-epoxy-15(S)-hydroxy-7E,9E,11Z,13E-eicosatetraenoic acid anion + water <=> lipoxin B4 | endoplasmic reticulum | 3.3.2.9 | HGNC:3401 | -
RE3040 | 5(S),6(S)-epoxy-15(S)-hydroxy-7E,9E,11Z,13E-eicosatetraenoic acid anion + water <=> lipoxin A4 | endoplasmic reticulum | 3.3.2.9 | HGNC:3401 | -
RE3036 | 15(S)-HPETE(1-) <=> 14,15-DiHETE | cytoplasm | 1.13.11.31 | - | -
RE3044 | 2 14,15-DiHETE + dioxygen => 2 lipoxin B4 | cytoplasm | 1.13.11.34 | - | -
RE3036 | 15(S)-HPETE(1-) <=> 14,15-DiHETE | nucleus | 1.13.11.31 | - | -
RE3044 | 2 14,15-DiHETE + dioxygen => 2 lipoxin B4 | nucleus | 1.13.11.34 | HGNC:435 | -
RE3038 | 5(S),6(S)-epoxy-15(S)-hydroxy-7E,9E,11Z,13E-eicosatetraenoic acid anion + water <=> lipoxin B4 | peroxisome | 3.3.2.9 | HGNC:3402 | -
RE3040 | 5(S),6(S)-epoxy-15(S)-hydroxy-7E,9E,11Z,13E-eicosatetraenoic acid anion + water <=> lipoxin A4 | peroxisome | 3.3.2.9 | HGNC:3402 | -
RE3041 | proton + leukotriene A4(1-) + NADPH(4-) + dioxygen => 5(S),6(S)-epoxy-15(S)-hydroxy-7E,9E,11Z,13E-eicosatetraenoic acid anion + water + NADP(3-) | nucleus | 1.13.11.34 | HGNC:435 | -
RE3286 | arachidonate + FADH2(2-) + dioxygen => 5,6-EET + FAD + water | endoplasmic reticulum | 1.14.14.1 | (HGNC:17449 and HGNC:9208) or (HGNC:2593 and HGNC:9208) | -
RE3287 | arachidonate + FADH2(2-) + dioxygen => 11,12-EET + FAD + water | endoplasmic reticulum | 1.14.14.1 | (HGNC:2593 and HGNC:9208) or (HGNC:2595 and HGNC:9208) or (HGNC:2615 and HGNC:9208) or (HGNC:2631 and HGNC:9208) or (HGNC:2652 and HGNC:9208) | -
RE3288 | arachidonate + FADH2(2-) + dioxygen => 8,9-EET + FAD + water | endoplasmic reticulum | 1.14.14.1 | (HGNC:2593 and HGNC:9208) or (HGNC:2595 and HGNC:9208) or (HGNC:2615 and HGNC:9208) or (HGNC:2631 and HGNC:9208) or (HGNC:2652 and HGNC:9208) | -
RE3289 | arachidonate + FADH2(2-) + dioxygen => 14,15-EET + FAD + water | endoplasmic reticulum | 1.14.14.1 | (HGNC:17449 and HGNC:9208) or (HGNC:2593 and HGNC:9208) or (HGNC:2595 and HGNC:9208) or (HGNC:2615 and HGNC:9208) or (HGNC:2631 and HGNC:9208) or (HGNC:2652 and HGNC:9208) | -
RE3474 | 5(S)-HETE + proton + NADPH(4-) + dioxygen => 20-hydroxy-5S-HETE + water + NADP(3-) | endoplasmic reticulum | 1.14.13.30 | (HGNC:2615 and HGNC:9208) or (HGNC:2646 and HGNC:9208) | -
RE3475 | 2 5(S)-HETE + dioxygen => 2 5,15-DiHETE | cytoplasm | 1.13.11.34 | - | -
RE3475 | 2 5(S)-HETE + dioxygen => 2 5,15-DiHETE | nucleus | 1.13.11.34 | HGNC:435 | -
RE3476 | 5(S)-HETE + NADP(3-) <=> 5-oxo-(6E,8Z,11Z,14Z)-eicosatetraenoic acid + proton + NADPH(4-) | mitochondrion | 1.1.1.184 | HGNC:16985 | -
RE3526 | 2 5-oxo-(6E,8Z,11Z,14Z)-eicosatetraenoic acid + dioxygen => 2 5-oxo-12(S)-hydroxy-eicosa-6E,8Z,10E,14Z-tetraenoate | mitochondrion | 1.13.11.31 | - | -
RE3470 | leukotriene B4(1-) + NADP(3-) <=> 5-oxo-12(S)-hydroxy-eicosa-6E,8Z,10E,14Z-tetraenoate + proton + NADPH(4-) | mitochondrion | 1.1.1.184 | HGNC:16985 | -
RE3476 | 5(S)-HETE + NADP(3-) <=> 5-oxo-(6E,8Z,11Z,14Z)-eicosatetraenoic acid + proton + NADPH(4-) | peroxisome | 1.1.1.184 | HGNC:16985 | -
RE3526 | 2 5-oxo-(6E,8Z,11Z,14Z)-eicosatetraenoic acid + dioxygen => 2 5-oxo-12(S)-hydroxy-eicosa-6E,8Z,10E,14Z-tetraenoate | peroxisome | 1.13.11.31 | - | -
RE3470 | leukotriene B4(1-) + NADP(3-) <=> 5-oxo-12(S)-hydroxy-eicosa-6E,8Z,10E,14Z-tetraenoate + proton + NADPH(4-) | peroxisome | 1.1.1.184 | HGNC:16985 | -
RE3513 | 2 12-hydroxyeicosatetraenoate + dioxygen => 2 leukotriene B4(1-) | cytoplasm | 1.13.11.34 | - | -
RE3470 | leukotriene B4(1-) + NADP(3-) <=> 5-oxo-12(S)-hydroxy-eicosa-6E,8Z,10E,14Z-tetraenoate + proton + NADPH(4-) | cytoplasm | 1.1.1.184 | HGNC:1548 or HGNC:1549 | -
RE3469 | 5-oxo-12(S)-hydroxy-eicosa-6E,8Z,10E,14Z-tetraenoate <=> 5-oxo-6-trans-leukotriene B4 | cytoplasm | - | - | -
RE1954 | 15-oxo-lipoxin A4 + proton + NADPH(4-) <=> 13,14-dihydro-15-oxo-lipoxin A4 + NADP(3-) | cytoplasm | - | - | -
RE3476 | 5(S)-HETE + NADP(3-) <=> 5-oxo-(6E,8Z,11Z,14Z)-eicosatetraenoic acid + proton + NADPH(4-) | cytoplasm | 1.1.1.184 | HGNC:1548 or HGNC:1549 | -
RE3526 | 2 5-oxo-(6E,8Z,11Z,14Z)-eicosatetraenoic acid + dioxygen => 2 5-oxo-12(S)-hydroxy-eicosa-6E,8Z,10E,14Z-tetraenoate | cytoplasm | 1.13.11.31 | HGNC:429 | -
RE3041 | proton + leukotriene A4(1-) + NADPH(4-) + dioxygen => 5(S),6(S)-epoxy-15(S)-hydroxy-7E,9E,11Z,13E-eicosatetraenoic acid anion + water + NADP(3-) | cytoplasm | 1.13.11.34 | HGNC:429 | -
RE3474 | 5(S)-HETE + proton + NADPH(4-) + dioxygen => 20-hydroxy-5S-HETE + water + NADP(3-) | cytoplasm | 1.14.13.30 | - | -
RE3514 | proton + leukotriene B4(1-) + NADPH(4-) + dioxygen => 20-hydroxy-leukotriene B4 + water + NADP(3-) | cytoplasm | 1.14.13.30 | - | -
RE3518 | (5Z,9E,14Z)-(8xi,11R,12S)-11,12-epoxy-8-hydroxyicosa-5,9,14-trienoate + proton + NADPH(4-) + dioxygen => 20-OH-hepoxilin A3 + water + NADP(3-) | cytoplasm | 1.14.13.30 | - | -
RE3522 | 12-hydroxyeicosatetraenoate + proton + NADPH(4-) + dioxygen => 12,20-DiHETE + water + NADP(3-) | cytoplasm | 1.14.13.30 | - | -
RE3513 | 2 12-hydroxyeicosatetraenoate + dioxygen => 2 leukotriene B4(1-) | nucleus | 1.13.11.34 | HGNC:435 | -
RE3513 | 2 12-hydroxyeicosatetraenoate + dioxygen => 2 leukotriene B4(1-) | endoplasmic reticulum | 1.13.11.34 | - | -
RE3514 | proton + leukotriene B4(1-) + NADPH(4-) + dioxygen => 20-hydroxy-leukotriene B4 + water + NADP(3-) | endoplasmic reticulum | 1.14.13.30 | (HGNC:2615 and HGNC:9208) or (HGNC:2646 and HGNC:9208) | -
RE3518 | (5Z,9E,14Z)-(8xi,11R,12S)-11,12-epoxy-8-hydroxyicosa-5,9,14-trienoate + proton + NADPH(4-) + dioxygen => 20-OH-hepoxilin A3 + water + NADP(3-) | endoplasmic reticulum | 1.14.13.30 | HGNC:2645 or HGNC:2646 or HGNC:26820 | -
RE3519 | (5Z,9E,14Z)-(8xi,11R,12S)-11,12-epoxy-8-hydroxyicosa-5,9,14-trienoate + water <=> (5Z,9E,12S,14Z)-8,11,12-trihydroxyicosa-5,9,14-trienoate | endoplasmic reticulum | 3.3.2.9 | HGNC:3401 | -
RE3519 | (5Z,9E,14Z)-(8xi,11R,12S)-11,12-epoxy-8-hydroxyicosa-5,9,14-trienoate + water <=> (5Z,9E,12S,14Z)-8,11,12-trihydroxyicosa-5,9,14-trienoate | peroxisome | 3.3.2.9 | HGNC:3402 | -
RE3520 | 12(S)-HPETE(1-) <=> (5Z,9E,14Z)-(8xi,11R,12S)-11,12-epoxy-8-hydroxyicosa-5,9,14-trienoate | cytoplasm | 1.11.1.9 | - | -
RE3519 | (5Z,9E,14Z)-(8xi,11R,12S)-11,12-epoxy-8-hydroxyicosa-5,9,14-trienoate + water <=> (5Z,9E,12S,14Z)-8,11,12-trihydroxyicosa-5,9,14-trienoate | cytoplasm | 3.3.2.9 | HGNC:3402 | -
RE3521 | (5Z,9E,14Z)-(8xi,11R,12S)-11,12-epoxy-8-hydroxyicosa-5,9,14-trienoate + glutathionate(1-) <=> hepoxilin A3-C | cytoplasm | 2.5.1.18 | - | -
RE3520 | 12(S)-HPETE(1-) <=> (5Z,9E,14Z)-(8xi,11R,12S)-11,12-epoxy-8-hydroxyicosa-5,9,14-trienoate | extracellular space | 1.11.1.9 | - | -
RE3520 | 12(S)-HPETE(1-) <=> (5Z,9E,14Z)-(8xi,11R,12S)-11,12-epoxy-8-hydroxyicosa-5,9,14-trienoate | mitochondrion | 1.11.1.9 | - | -
RE3521 | (5Z,9E,14Z)-(8xi,11R,12S)-11,12-epoxy-8-hydroxyicosa-5,9,14-trienoate + glutathionate(1-) <=> hepoxilin A3-C | mitochondrion | 2.5.1.18 | HGNC:16906 or HGNC:4643 or HGNC:7061 | -
RE3520 | 12(S)-HPETE(1-) <=> (5Z,9E,14Z)-(8xi,11R,12S)-11,12-epoxy-8-hydroxyicosa-5,9,14-trienoate | nucleus | 1.11.1.9 | - | -
RE3521 | (5Z,9E,14Z)-(8xi,11R,12S)-11,12-epoxy-8-hydroxyicosa-5,9,14-trienoate + glutathionate(1-) <=> hepoxilin A3-C | endoplasmic reticulum | 2.5.1.18 | HGNC:7061 or HGNC:7063 or HGNC:7064 | -
RE3521 | (5Z,9E,14Z)-(8xi,11R,12S)-11,12-epoxy-8-hydroxyicosa-5,9,14-trienoate + glutathionate(1-) <=> hepoxilin A3-C | peroxisome | 2.5.1.18 | HGNC:16906 | -
RE3522 | 12-hydroxyeicosatetraenoate + proton + NADPH(4-) + dioxygen => 12,20-DiHETE + water + NADP(3-) | endoplasmic reticulum | 1.14.13.30 | (HGNC:2615 and HGNC:9208) or (HGNC:2646 and HGNC:9208) or (HGNC:26820 and HGNC:9208) | -
RE3525 | 2 5(S)-HETE + dioxygen => 2 leukotriene B4(1-) | cytoplasm | 1.13.11.31 | HGNC:429 | -
RE3525 | 2 5(S)-HETE + dioxygen => 2 leukotriene B4(1-) | mitochondrion | 1.13.11.31 | - | -
RE3525 | 2 5(S)-HETE + dioxygen => 2 leukotriene B4(1-) | nucleus | 1.13.11.31 | - | -
RE3525 | 2 5(S)-HETE + dioxygen => 2 leukotriene B4(1-) | endoplasmic reticulum | 1.13.11.31 | - | -
RE3525 | 2 5(S)-HETE + dioxygen => 2 leukotriene B4(1-) | peroxisome | 1.13.11.31 | - | -

Genes: HGNC:3402, HGNC:3401, HGNC:435, HGNC:429, HGNC:17449, HGNC:9208, HGNC:2593, HGNC:2595, HGNC:2615, HGNC:2631, HGNC:2652, HGNC:1548, HGNC:1549, HGNC:16985, HGNC:2646, HGNC:2645, HGNC:26820, HGNC:16906, HGNC:4643, HGNC:7061, HGNC:7063, HGNC:7064

Subsystem: Arachidonic acid metabolism